Pathway: Degradation of aromatic compounds - Nostoc sp. ATCC 53789
KEGG pathway nost01220
Organism: Nostoc sp. ATCC 53789 (Prokaryotes > Bacteria > Cyanobacteriota > Nostoc)
The steps and any description are KEGG's general ones. This genome's genes are matched to them by orthology.
Class: Pathway map

Reactions:
- Phenol => 4-Hydroxybenzoate. 4-Hydroxybenzoate <=> Phenol + CO2 (R01238, EC 4.1.1.61). Catalysed by flavin prenyltransferase: GJB62_09230.
- epsilon-Caprolactone => 6-Hydroxyhexanoic acid. epsilon-Caprolactone + H2O <=> 6-Hydroxyhexanoic acid (R03751, EC 3.1.1.17). Catalysed by gluconolactonase: GJB62_01540.
- 1-Hydroxymethylnaphthalene => 1-Naphthaldehyde. 1-Hydroxymethylnaphthalene + NAD+ <=> 1-Naphthaldehyde + NADH + H+ (R06917, EC 1.1.1.1). Catalysed by S-(hydroxymethyl)glutathione dehydrogenase / alcohol dehydrogenase: GJB62_25320.
- (2-Naphthyl)methanol => 2-Naphthaldehyde. (2-Naphthyl)methanol + NAD+ <=> 2-Naphthaldehyde + NADH + H+ (R06927, EC 1.1.1.1). Catalysed by S-(hydroxymethyl)glutathione dehydrogenase / alcohol dehydrogenase: GJB62_25320.
